peptidoglycan maturation (meso-diaminopimelate containing) in an organism or community that the file does not name
Subsystem of MGYG000316747.gff (ParkinsonLab/ChickenGIT_modeling), a genome-scale metabolic model of an organism or community that the file does not name. It holds 5 reactions and 2 genes.

- H2O + two linked disacharide pentapeptide murein units (uncrosslinked, middle of chain) <-> D-Alanine + two linked disacharide pentapeptide and tetrapeptide murein units (uncrosslinked, middle of chain) in the cytosol. murein D,D-carboxypeptidase (murein5p5p) (periplasm) (EC 3.4.16.4), encoded by MGYG000316747_2_23272_21605 or MGYG000316747_2_50188_51783.
- D-Alanine + two disacharide linked murein units, tetrapeptide corsslinked tetrapeptide (A2pm->D-ala) (middle of chain) -> H2O + two disacharide linked murein units, pentapeptide crosslinked tetrapeptide (A2pm->D-ala) (middle of chain) in the cytosol. murein D,D-carboxypeptidase (murein5px4p) (periplasm) (EC 3.4.16.4), encoded by MGYG000316747_2_23272_21605 or MGYG000316747_2_50188_51783.
- D-Alanine + three disacharide linked murein units (tetrapeptide crosslinked tetrapeptide (A2pm->D-ala) & tetrapeptide corsslinked tetrapeptide (A2pm->D-ala)) (middle of chain) -> H2O + three disacharide linked murein units (pentapeptide crosslinked tetrapeptide (A2pm->D-ala) tetrapeptide corsslinked tetrapeptide (A2pm->D-ala)) (middle of chain) in the cytosol. murein D,D-carboxypeptidase (murein5px4px4p) (periplasm) (EC 3.4.16.4), encoded by MGYG000316747_2_23272_21605 or MGYG000316747_2_50188_51783.
- H2O + two linked disacharide pentapeptide and tetrapeptide murein units (uncrosslinked, middle of chain) <-> D-Alanine + two linked disacharide tetrapeptide murein units (uncrosslinked, middle of chain) in the cytosol. murein D,D-carboxypeptidase (murein5p4p) (periplasm) (EC 3.4.16.4), encoded by MGYG000316747_2_23272_21605 or MGYG000316747_2_50188_51783.
- H2O + two linked disacharide pentapeptide and tripeptide murein units (uncrosslinked, middle of chain) <-> D-Alanine + two linked disacharide tetrapeptide and tripeptide murein units (uncrosslinked, middle of chain) in the cytosol. murein D,D-carboxypeptidase (murein5p3p) (periplasm) (EC 3.4.16.4), encoded by MGYG000316747_2_23272_21605 or MGYG000316747_2_50188_51783.

Genes: MGYG000316747_2_23272_21605, MGYG000316747_2_50188_51783